A KEGG organism pathway
Organism: Staphylococcus aureus subsp. aureus 6850 (MSSA) (Prokaryotes > Bacteria > Bacilli > Staphylococcus)
Genes are placed on KEGG's reference pathway by orthology. The organism may not use every step.

Reaction sequence 1
1. Acetyl-CoA <=> Acetyl phosphate. Acetyl-CoA + Orthophosphate <=> CoA + Acetyl phosphate (R00230, EC 2.3.1.8). Catalysed by phosphate acetyltransferase: pta (RSAU_000540).
2. Acetyl phosphate <=> Acetate. ATP + Acetate <=> ADP + Acetyl phosphate (R00315, EC 2.7.2.1). Catalysed by acetate kinase: ackA (RSAU_001568).

Reaction sequence 2 (genes listed for only part of it)
1. Acetyl-CoA => Pyruvate. 2 Reduced ferredoxin + Acetyl-CoA + CO2 + 2 H+ <=> 2 Oxidized ferredoxin + Pyruvate + CoA (R01196, EC 1.2.7.11). Catalysed by 2-oxoglutarate/2-oxoacid ferredoxin oxidoreductase subunit alpha: RSAU_001172; 2-oxoglutarate/2-oxoacid ferredoxin oxidoreductase subunit beta: RSAU_001173.
2. Pyruvate => Phosphoenolpyruvate. Reaction R00199 or R00206. No gene is listed for this step.
3. Phosphoenolpyruvate => Oxaloacetate. Reaction R00345. No gene is listed for this step.
Alternative to steps 2-3: Pyruvate => Oxaloacetate. ATP + Pyruvate + HCO3- <=> ADP + Orthophosphate + Oxaloacetate (R00344, EC 6.4.1.1). Catalysed by pyruvate carboxylase: pyc (RSAU_000999).
4. Oxaloacetate => (S)-Malate. Reaction R00342. No gene is listed for this step.
5. (S)-Malate <=> Fumarate. (S)-Malate <=> Fumarate + H2O (R01082, EC 4.2.1.2). Catalysed by fumarate hydratase, class II: fumC (RSAU_001710).
6. Fumarate <=> Succinate. Quinone + Succinate <=> Hydroquinone + Fumarate (R02164, EC 1.3.5.1). Catalysed by succinate dehydrogenase flavoprotein subunit: sdhA (RSAU_001032); succinate dehydrogenase iron-sulfur subunit: sdhB (RSAU_001033); succinate dehydrogenase cytochrome b subunit: sdhC (RSAU_001031).
7. Succinate => Succinyl-CoA. ATP + Succinate + CoA <=> ADP + Orthophosphate + Succinyl-CoA (R00405, EC 6.2.1.5). Catalysed by succinyl-CoA synthetase alpha subunit: sucD (RSAU_001128); succinyl-CoA synthetase beta subunit: sucC (RSAU_001127).
8. Succinyl-CoA => 2-Oxoglutarate. 2 Reduced ferredoxin + Succinyl-CoA + CO2 + 2 H+ <=> 2 Oxidized ferredoxin + 2-Oxoglutarate + CoA (R01197, EC 1.2.7.11, 1.2.7.3). Catalysed by 2-oxoglutarate/2-oxoacid ferredoxin oxidoreductase subunit alpha: RSAU_001172; 2-oxoglutarate/2-oxoacid ferredoxin oxidoreductase subunit beta: RSAU_001173.
9. 2-Oxoglutarate => Isocitrate. Isocitrate + NADP+ <=> 2-Oxoglutarate + CO2 + NADPH + H+ (R00267, EC 1.1.1.42). Catalysed by isocitrate dehydrogenase: citC (RSAU_001552).
10. Isocitrate => cis-Aconitate. Isocitrate <=> cis-Aconitate + H2O (R01900, EC 4.2.1.3). Catalysed by aconitate hydratase A / 2-methylisocitrate dehydratase: citB (RSAU_001232).
11. cis-Aconitate => Citrate. Citrate <=> cis-Aconitate + H2O (R01325, EC 4.2.1.3). Catalysed by aconitate hydratase A / 2-methylisocitrate dehydratase: citB.
12. Citrate => (3S)-Citryl-CoA. Reaction R01322. No gene is listed for this step.
13. (3S)-Citryl-CoA => Oxaloacetate + Acetyl-CoA. Reaction R00354. No gene is listed for this step.

Further reactions
Acetyl-CoA => Malonyl-CoA. ATP + Acetyl-CoA + HCO3- <=> ADP + Orthophosphate + Malonyl-CoA (R00742, EC 6.4.1.2). Catalysed by acetyl-CoA carboxylase, biotin carboxylase subunit: accC1 (RSAU_001393), accC2 (RSAU_001468); acetyl-CoA carboxylase carboxyl transferase subunit alpha: accA (RSAU_001557); acetyl-CoA carboxylase carboxyl transferase subunit beta: accD (RSAU_001558); acetyl-CoA carboxylase biotin carboxyl carrier protein: accB1 (RSAU_001394), accB2 (RSAU_001469).
Acetoacetyl-CoA => Acetyl-CoA. 2 Acetyl-CoA <=> CoA + Acetoacetyl-CoA (R00238, EC 2.3.1.9). Catalysed by acetyl-CoA C-acetyltransferase: RSAU_000299, vraB (RSAU_000529).
Formate + Tetrahydrofolate => 10-Formyltetrahydrofolate. Tetrahydrofolate + Formate + ATP <=> ADP + Orthophosphate + 10-Formyltetrahydrofolate (R00943, EC 6.3.4.3). Catalysed by formate--tetrahydrofolate ligase: fhs (RSAU_001588).
10-Formyltetrahydrofolate => 5,10-Methenyltetrahydrofolate. 5,10-Methenyltetrahydrofolate + H2O <=> 10-Formyltetrahydrofolate + H+ (R01655, EC 3.5.4.9). Catalysed by methylenetetrahydrofolate dehydrogenase (NADP+) / methenyltetrahydrofolate cyclohydrolase: folD (RSAU_000950).
5,10-Methenyltetrahydrofolate => 5,10-Methylenetetrahydrofolate. 5,10-Methylenetetrahydrofolate + NADP+ <=> 5,10-Methenyltetrahydrofolate + NADPH (R01220, EC 1.5.1.5). Catalysed by methylenetetrahydrofolate dehydrogenase (NADP+) / methenyltetrahydrofolate cyclohydrolase: folD.
Acetate => Acetyl-CoA. ATP + Acetate + CoA <=> AMP + Diphosphate + Acetyl-CoA (R00235, EC 6.2.1.1). Catalysed by acetyl-CoA synthetase: acsA (RSAU_001589), RSAU_002449.

This pathway is Carbon fixation pathways in prokaryotes - Staphylococcus aureus subsp. aureus 6850 (MSSA).
KEGG pathway saue00720
Class: Metabolism > Energy metabolism

Modules complete in this genome
Phosphate acetyltransferase-acetate kinase pathway, acetyl-CoA => acetate (M00579)
